A KEGG organism pathway
Organism: Corynebacterium pseudotuberculosis 31 (Prokaryotes > Bacteria > Actinomycetota > Corynebacterium)
Derived from the reference map by orthology, which does not show that the pathway is active here.

[Reaction sequence 1]
1. L-Aspartate => 4-Phospho-L-aspartate. ATP + L-Aspartate <=> ADP + 4-Phospho-L-aspartate (R00480, EC 2.7.2.4). Catalysed by aspartate kinase: CP31_01180.
2. 4-Phospho-L-aspartate => L-Aspartate 4-semialdehyde. L-Aspartate 4-semialdehyde + Orthophosphate + NADP+ <=> 4-Phospho-L-aspartate + NADPH + H+ (R02291, EC 1.2.1.11). Catalysed by aspartate-semialdehyde dehydrogenase: CP31_01190.
3. L-Aspartate 4-semialdehyde => (2S,4S)-4-Hydroxy-2,3,4,5-tetrahydrodipicolinate. L-Aspartate 4-semialdehyde + Pyruvate <=> (2S,4S)-4-Hydroxy-2,3,4,5-tetrahydrodipicolinate + H2O (R10147, EC 4.3.3.7). Catalysed by 4-hydroxy-tetrahydrodipicolinate synthase: dapA (CP31_06780), CP31_08550, CP31_10865.
4. (2S,4S)-4-Hydroxy-2,3,4,5-tetrahydrodipicolinate => 2,3,4,5-Tetrahydrodipicolinate. 2,3,4,5-Tetrahydrodipicolinate + NAD+ + H2O <=> (2S,4S)-4-Hydroxy-2,3,4,5-tetrahydrodipicolinate + NADH + H+ (R04198, EC 1.17.1.8). Catalysed by 4-hydroxy-tetrahydrodipicolinate reductase: CP31_06790. Alternatively: 2,3,4,5-Tetrahydrodipicolinate + NADP+ + H2O <=> (2S,4S)-4-Hydroxy-2,3,4,5-tetrahydrodipicolinate + NADPH + H+ (R04199, EC 1.17.1.8). Catalysed by 4-hydroxy-tetrahydrodipicolinate reductase: CP31_06790.
5. 2,3,4,5-Tetrahydrodipicolinate => N-Succinyl-2-L-amino-6-oxoheptanedioate. Succinyl-CoA + 2,3,4,5-Tetrahydrodipicolinate + H2O <=> CoA + N-Succinyl-2-L-amino-6-oxoheptanedioate (R04365, EC 2.3.1.117). Catalysed by 2,3,4,5-tetrahydropyridine-2,6-dicarboxylate N-succinyltransferase: dapD (CP31_04270), CP31_04280.
6. N-Succinyl-2-L-amino-6-oxoheptanedioate <=> N-Succinyl-LL-2,6-diaminoheptanedioate. N-Succinyl-LL-2,6-diaminoheptanedioate + 2-Oxoglutarate <=> N-Succinyl-2-L-amino-6-oxoheptanedioate + L-Glutamate (R04475, EC 2.6.1.17). Catalysed by acetylornithine/N-succinyldiaminopimelate aminotransferase: CP31_05185.
7. N-Succinyl-LL-2,6-diaminoheptanedioate => LL-2,6-Diaminoheptanedioate. N-Succinyl-LL-2,6-diaminoheptanedioate + H2O <=> Succinate + LL-2,6-Diaminoheptanedioate (R02734, EC 3.5.1.18). Catalysed by succinyl-diaminopimelate desuccinylase: CP31_04285.
8. LL-2,6-Diaminoheptanedioate <=> meso-2,6-Diaminoheptanedioate (R02735, EC 5.1.1.7). Catalysed by diaminopimelate epimerase: CP31_06670.
9. meso-2,6-Diaminoheptanedioate => L-Lysine. meso-2,6-Diaminoheptanedioate <=> L-Lysine + CO2 (R00451, EC 4.1.1.20). Catalysed by diaminopimelate decarboxylase: CP31_03475, lysA (CP31_04555).

[Further reactions]
meso-2,6-Diaminoheptanedioate => UDP-N-acetylmuramoyl-L-alanyl-gamma-D-glutamyl-meso-2,6-diaminopimelate. ATP + UDP-N-acetylmuramoyl-L-alanyl-D-glutamate + meso-2,6-Diaminoheptanedioate <=> ADP + Orthophosphate + UDP-N-acetylmuramoyl-L-alanyl-gamma-D-glutamyl-meso-2,6-diaminopimelate (R02788, EC 6.3.2.13). Catalysed by UDP-N-acetylmuramoyl-L-alanyl-D-glutamate--2,6-diaminopimelate ligase: CP31_07445.
UDP-N-acetylmuramoyl-L-alanyl-gamma-D-glutamyl-meso-2,6-diaminopimelate => UDP-N-acetylmuramoyl-L-alanyl-D-glutamyl-6-carboxy-L-lysyl-D-alanyl-D-alanine. ATP + UDP-N-acetylmuramoyl-L-alanyl-gamma-D-glutamyl-meso-2,6-diaminopimelate + D-Alanyl-D-alanine <=> ADP + Orthophosphate + UDP-N-acetylmuramoyl-L-alanyl-D-glutamyl-6-carboxy-L-lysyl-D-alanyl-D-alanine (R04617, EC 6.3.2.10). Catalysed by UDP-N-acetylmuramoyl-tripeptide--D-alanyl-D-alanine ligase: murF (CP31_07440).
L-Homoserine <=> L-Aspartate 4-semialdehyde. L-Homoserine + NAD+ <=> L-Aspartate 4-semialdehyde + NADH + H+ (R01773, EC 1.1.1.3). Catalysed by homoserine dehydrogenase: CP31_04560.
L-Homoserine <=> L-Aspartate 4-semialdehyde. L-Homoserine + NADP+ <=> L-Aspartate 4-semialdehyde + NADPH + H+ (R01775, EC 1.1.1.3). Catalysed by homoserine dehydrogenase: CP31_04560.

[Compounds on the reference map, across all species]
Acetyl-CoA; 2-Oxoglutarate; L-Lysine; L-Aspartate; L-Homoserine; 2-Oxoadipate; L-Aspartate 4-semialdehyde; N6-(L-1,3-Dicarboxypropyl)-L-lysine; LL-2,6-Diaminoheptanedioate; meso-2,6-Diaminoheptanedioate; L-2-Aminoadipate; (R)-2-Hydroxybutane-1,2,4-tricarboxylate; 4-Phospho-L-aspartate; L-2-Amino-6-oxoheptanedioate; 2,3,4,5-Tetrahydrodipicolinate; (Z)-But-1-ene-1,2,4-tricarboxylate; L-2-Aminoadipate 6-semialdehyde; N6-Acetyl-LL-2,6-diaminoheptanedioate; N-Succinyl-LL-2,6-diaminoheptanedioate; N-Succinyl-2-L-amino-6-oxoheptanedioate; UDP-N-acetylmuramoyl-L-alanyl-gamma-D-glutamyl-meso-2,6-diaminopimelate; UDP-N-acetylmuramoyl-L-alanyl-D-glutamyl-6-carboxy-L-lysyl-D-alanyl-D-alanine; alpha-Aminoadipoyl-S-acyl enzyme; N-Acetyl-L-2-amino-6-oxopimelate; L-2-Aminoadipate adenylate; Homoisocitrate; L-Pyrrolysine; LysW-gamma-L-alpha-aminoadipate; LysW-gamma-L-alpha-aminoadipyl 6-phosphate; LysW-gamma-L-alpha-aminoadipate 6-semialdehyde; LysW-gamma-L-lysine; (2S,4S)-4-Hydroxy-2,3,4,5-tetrahydrodipicolinate; (2R,3R)-3-Methylornithine; (2R,3R)-3-Methylornithinyl-N6-lysine; (2R,3R)-3-Methylglutamyl-5-semialdehyde-N6-lysine

The pathway described above: Lysine biosynthesis - Corynebacterium pseudotuberculosis 31
KEGG pathway cop00300
Class: Metabolism > Amino acid metabolism

[Modules complete in this genome]
Lysine biosynthesis, succinyl-DAP pathway, aspartate => lysine (M00016)

[Related pathways]
Glycolysis / Gluconeogenesis; Citrate cycle (TCA cycle); Alanine, aspartate and glutamate metabolism; Glycine, serine and threonine metabolism; Lysine degradation; Peptidoglycan biosynthesis; Pyruvate metabolism
